Starch and sucrose metabolism in an organism or community that the file does not name
Subsystem of SRR9206405.asm1 (Gibbons-Lab/2021_microbiome_course_data), a genome-scale metabolic model of an organism or community that the file does not name. It holds 9 reactions and 6 genes.
The model file names no subsystems; reactions are grouped by the subsystem or pathway that their identifiers have in BiGG, VMH, KEGG or MetaCyc, so a group may be only a fragment of its pathway.

1. Beta-glucosidase (BGLA), EC 3.2.1.21, 3.2.1.74
   Cellobiose + H2O ⇌ 2 D-Glucose  (cytosol)
   Genes: k141_20_241 or k141_64_110
   KEGG R00306, R06104; MetaNetX MNXR96241

2. Maltose 6  phosphate glucosidase (MAL6PG), EC 3.2.1.122
   H2O + Maltose 6'-phosphate ⇌ D-Glucose 6-phosphate + D-Glucose  (cytosol)
   Rhea 20421, 20422; KEGG R00838, R06115; MetaNetX MNXR101336

3. Beta-glucoside kinase (BGLK)
   ATP + Cellobiose + H2O → ADP + D-Glucose 6-phosphate + D-Glucose + H+  (cytosol)
   Genes: k141_70_6
   MetaNetX MNXR96243

4. RXN-12960 (MAK)
   ATP + Maltose ⇌ ADP + H+ + Alpha-maltose 1-phosphate  (cytosol)
   Genes: k141_66_87

5. Maltosyltransferase  4 units specific (MALTT)
   2 Alpha-maltose 1-phosphate → Glycogen 4 units linear glucan + 2 Phosphate  (cytosol)

6. Glycogen phosphorylase  4 units (GLCP3)
   Glycogen 4 units linear glucan + 4 Phosphate → 4 D-Glucose 1-phosphate  (cytosol)

7. Alpha glucosidase (MALT), EC 3.2.1.20
   H2O + Maltose → 2 D-Glucose  (cytosol)
   Genes: k141_66_87
   KEGG R00028; MetaNetX MNXR101350

8. Maltose phosphorylase (MPL), EC 2.4.1.8
   Maltose + Phosphate → Beta D Glucose 1 phosphate + D-Glucose  (cytosol)
   Genes: k141_63_62
   Rhea 21116, 21117; KEGG R01555, R06040; MetaNetX MNXR101717

9. PGMT_2
   Beta D Glucose 1 phosphate → D-Glucose 6-phosphate  (cytosol)
   Genes: k141_14_30